peptidoglycan biosynthesis V (beta-lactam resistance) in an organism or community that the file does not name
Subsystem of Generated from BioCyc Pathway/Genome Database (eriwitt/SBMLComp), a genome-scale metabolic model of an organism or community that the file does not name. It holds 3 reactions and 5 genes.
The model file names no subsystems; reactions are grouped by the subsystem or pathway that their identifiers have in BiGG, VMH, KEGG or MetaCyc, so a group may be only a fragment of its pathway.

reaction | equation | compartment | EC | gene rule | PMID
RXN-11347 | UDP-N-acetyl-alpha-D-muramoyl-L-alanyl-gamma-D-glutamyl-L-lysyl-D-alanine + di-trans,octa-cis-undecaprenyl phosphate ⇌ undecaprenyl-diphospho-N-acetylmuramoyl-L-alanyl-gamma-D-glutamyl-L-lysyl- D-alanine + UMP | CCO-CYTOSOL | 2.7.8.13 | SFUM_RS14280 | -
RXN-11346 | undecaprenyl-diphospho-N-acetylmuramoyl-L-alanyl-gamma-D-glutamyl-L-lysyl- D-alanine + UDP-N-acetyl-alpha-D-glucosamine ⇌ H+ + ditrans,octacis-undecaprenyldiphospho-N-acetyl-(N-acetylglucosaminyl)muramoyl-L-alanyl-gamma-D-glutamyl-L-lysyl-D-alanine + UDP | CCO-CYTOSOL | 2.4.1.227 | SFUM_RS14285 | -
RXN-11348 | 2 ditrans,octacis-undecaprenyldiphospho-N-acetyl-(N-acetylglucosaminyl)muramoyl-L-alanyl-gamma-D-isoglutaminyl-N-(beta-D-asparaginyl)-L-lysyl-D-alanine ⇌ H+ + a peptidoglycan dimer (tetrapeptide) + di-trans,octa-cis-undecaprenyl diphosphate | CCO-CYTOSOL | 2.4.1.129 | (SFUM_RS01485) or (SFUM_RS13430) or (SFUM_RS13870) | -

Genes: SFUM_RS14280, SFUM_RS01485, SFUM_RS13430, SFUM_RS13870, SFUM_RS14285